Pyrimidine catabolism in Streptococcus mutans 24
Subsystem of AGORA2 Streptococcus mutans 24, a genome-scale metabolic model of Streptococcus mutans 24, version 2.01. It holds 15 reactions and 16 genes.

- dCMP + H2O + H+ => dUMP + Ammonium in the cytosol. dCMP deaminase irreversible, encoded by SMU99_RS03120.
- dUMP + H2O => Deoxyuridine + phosphate in the cytosol. 5-Nucleotidase (dUMP) (EC 3.1.3.5, 3.1.3.89), encoded by SMU99_RS03855. Rhea 29358; KEGG R02102; MetaNetX MNXR102028.
- dCTP + 2 H2O => dUMP + Ammonium + Diphosphate in the cytosol. dCTP aminohydrolase (dUMP-forming), encoded by SMU99_RS08130 or WP_002264513.1. MetaNetX MNXR93919.
- (S)-dihydroorotate + NAD+ => H+ + NADH + Orotate in the cytosol. NAD dependent dihydoorotic acid dehydrogenase, encoded by 857107.3.1567_11.peg or 857107.3.1568_10.peg.
- dUTP + H2O => dUMP + H+ + Diphosphate in the cytosol. DUTP Diphosphatase (EC 3.6.1.-, 3.6.1.23, 3.6.1.9), encoded by (I6L88_RS07410 [WP_002265011.1] or SMU99_RS08950) or (SMU99_RS04800 or WP_002262750.1). Rhea 10251; KEGG R02100; MetaNetX MNXR97822.
- H2O + UMP => phosphate + Uridine in the cytosol. 5-Nucleotidase (UMP) (EC 3.1.3.5), encoded by SMU99_RS03855. Rhea 29362; KEGG R00963; MetaNetX MNXR102032.
- phosphate + Uridine <=> alpha-D-Ribose 1-phosphate + uracil in the cytosol. Pyrimidine-Nucleoside Phosphorylase (Uracil) (EC 2.4.2.2, 2.4.2.3), encoded by (SMU99_RS08120 or WP_002308182.1) or SMU99_RS05935. Rhea 24391; KEGG R01876; MetaNetX MNXR103377.
- cytosine + alpha-D-Ribose 1-phosphate <=> Cytidine + phosphate in the cytosol. pyrimidine nucleoside phosphorylase cytosine (EC 2.4.2.2), encoded by SMU99_RS08120 or WP_002308182.1. MetaNetX MNXR4547.
- Cytidine + H2O + H+ => Ammonium + Uridine in the cytosol. Cytidine Deaminase (EC 3.5.4.5), encoded by (WP_002264513.1 or SMU99_RS08130) or SMU99_RS03765. Rhea 16072; KEGG R01878; MetaNetX MNXR97039.
- dCMP + H2O => Deoxycytidine + phosphate in the cytosol. 5-Nucleotidase (dCMP) (EC 3.1.3.5, 3.1.3.89), encoded by SMU99_RS03855. Rhea 29366; KEGG R01664; MetaNetX MNXR102033.
- Deoxycytidine + H2O + H+ => Deoxyuridine + Ammonium in the cytosol. Deoxycytidine Deaminase (EC 3.5.4.5), encoded by (SMU99_RS08130 or WP_002264513.1) or SMU99_RS03765. Rhea 13436; KEGG R02485; MetaNetX MNXR97207.
- CMP + H2O => Cytidine + phosphate in the cytosol. 5-Nucleotidase (CMP) (EC 3.1.3.5, 3.1.3.91), encoded by SMU99_RS03855. Rhea 29370; KEGG R00511; MetaNetX MNXR102034.
- dTMP + H2O => phosphate + Thymidine in the cytosol. 5-Nucleotidase (dTMP) (EC 3.1.3.35, 3.1.3.5, 3.1.3.89), encoded by SMU99_RS03855. Rhea 11083; KEGG R01569; MetaNetX MNXR102035.
- 5,6-dihydrouracil + NAD+ => H+ + NADH + uracil in the cytosol. 5, 6-Dihydrouracil:NAD+ Oxidoreductase (EC 1.3.1.1), encoded by WP_002300304.1 or SMU99_RS08400. MetaNetX MNXR5810.
- H+ + NADH + Thymine => 5,6-dihydrothymine + NAD+ in the cytosol. 5, 6-Dihydrothymine:NAD+ Oxidoreductase (EC 1.3.1.1), encoded by WP_002300304.1 or SMU99_RS08400. KEGG R01414; MetaNetX MNXR105323.

Genes: WP_002264513.1, SMU99_RS08130, SMU99_RS03765, SMU99_RS03120, 857107.3.1567_11.peg, 857107.3.1568_10.peg, I6L88_RS07410, SMU99_RS08950, SMU99_RS04800, WP_002262750.1, SMU99_RS03855, SMU99_RS08120, WP_002308182.1, SMU99_RS05935, WP_002300304.1, SMU99_RS08400